One subsystem of 1792311.0 (lanl/friendlyNets), a genome-scale metabolic model of Petroclostridium xylanilyticum: 19 reactions and 21 genes.
The model file names no subsystems; reactions are grouped by the subsystem or pathway that their identifiers have in BiGG, VMH, KEGG or MetaCyc, so a group may be only a fragment of its pathway.

1. acetyl-CoA:L-serine O-acetyltransferase, EC 2.3.1.30
   Acetyl-CoA + L-Serine -> CoA + O-Acetyl-L-serine  (cytosol)
   Genes: WP_094551862.1

2. O3-acetyl-L-serine:hydrogen-sulfide 2-amino-2-carboxyethyltransferase, EC 2.5.1.47, 2.5.1.65
   H2S + O-Acetyl-L-serine -> Acetate + L-Cysteine  (cytosol)
   Genes: WP_094550318.1 or WP_094547902.1

3. O-Acetyl-L-homoserine succinate-lyase (adding cysteine), EC 2.5.1.48
   L-Cysteine + O-Acetyl-L-homoserine <-> Acetate + H+ + Cystathionine  (cytosol)
   Genes: WP_157910301.1

4. RXN-721
   L-Cysteine + O-Acetyl-L-homoserine <-> (2R)-2-azaniumyl-4-{[(2R)-2-azaniumyl-2-carboxylatoethyl]sulfanyl}butanoate + Acetate + H+  (cytosol)
   Genes: WP_157910301.1

5. O-Succinyl-L-homoserine succinate-lyase (adding cysteine), EC 2.5.1.48, 4.2.99.9
   L-Cysteine + O-Succinyl-L-homoserine <-> Succinate + H+ + (2R)-2-azaniumyl-4-{[(2R)-2-azaniumyl-2-carboxylatoethyl]sulfanyl}butanoate  (cytosol)
   Genes: WP_094547879.1 or WP_157910301.1

6. L-Cysteine:2-oxoglutarate aminotransferase, EC 2.6.1.1, 2.6.1.3
   2-Oxoglutarate + L-Cysteine <-> Mercaptopyruvate + L-Glutamate  (cytosol)
   Genes: WP_094547472.1 or WP_094547871.1 or WP_094551666.1 or WP_094546612.1 or WP_094547865.1

7. Acetyl-CoA:L-homoserine O-acetyltransferase, EC 2.3.1.31
   Acetyl-CoA + L-Homoserine -> CoA + O-Acetyl-L-homoserine  (cytosol)
   Genes: WP_198543774.1

8. O-acetyl-L-homoserine acetate-lyase (L-homocysteine forming)
   O-Acetyl-L-homoserine + H2S2O3 + trdrd -> Acetate + H+ + Sulfite + Homocysteine + trdox  (cytosol)
   Genes: WP_094547879.1

9. 5-Methyltetrahydrofolate:L-homocysteine S-methyltransferase, EC 2.1.1.13
   Homocysteine + 5-Methyltetrahydrofolate <-> L-Methionine + Tetrahydrofolate  (cytosol)
   Genes: WP_094551052.1 or WP_094551051.1

10. ATP:L-methionine S-adenosyltransferase, EC 2.5.1.6
   H2O + ATP + L-Methionine -> Phosphate + PPi + S-Adenosyl-L-methionine + H+  (cytosol)
   Genes: WP_094548955.1

11. S-adenosyl-L-methionine carboxy-lyase [(5-deoxy-5-adenosyl)(3-aminopropyl)methylsulfonium-forming], EC 4.1.1.50
   S-Adenosyl-L-methionine + H+ -> CO2 + S-Adenosylmethioninamine  (cytosol)
   Genes: WP_094549437.1

12. S-Adenosylmethioninamine:putrescine 3-aminopropyltransferase, EC 2.5.1.16
   S-Adenosylmethioninamine + Putrescine -> Spermidine + H+ + 5-Methylthioadenosine  (cytosol)
   Genes: WP_094549660.1 or WP_094546636.1

13. S-methyl-5'-thioadenosine:phosphate S-methyl-5-thio-alpha-D-ribosyl-transferase, EC 2.4.2.28
   5-Methylthioadenosine + Phosphate <-> Adenine + methylthioribose-1-phosphate  (cytosol)
   Genes: WP_094546808.1

14. 5-Methylthio-5-deoxy-D-ribose-1-phosphate ketol-isomerase, EC 5.3.1.23
   methylthioribose-1-phosphate <-> methylthioribulose-1-phosphate  (cytosol)
   Genes: WP_094546810.1

15. S-Adenosyl-L-homocysteine hydrolase, EC 3.3.1.1
   H2O + S-Adenosyl-homocysteine <-> Homocysteine + Adenosine  (cytosol)
   Genes: WP_094547951.1

16. O-acetyl-L-homoserine:hydrogen sulfide S-(3-amino-3-carboxypropyl)transferase, EC 2.5.1.49, 4.2.99.10
   H2S + O-Acetyl-L-homoserine -> Acetate + Homocysteine  (cytosol)
   Genes: WP_094547879.1

17. Succinyl-CoA:L-homoserine O-succinyltransferase, EC 2.3.1.46
   Succinyl-CoA + L-Homoserine -> CoA + O-Succinyl-L-homoserine  (cytosol)
   Genes: WP_094547327.1

18. O4-succinyl-L-homoserine:hydrogen sulfide S-(3-amino-3-carboxypropyl)transferase, EC 2.5.1.-, 2.5.1.48
   O-Succinyl-L-homoserine + H2S -> Homocysteine + Succinate  (cytosol)
   Genes: WP_094547879.1 or WP_157910301.1

19. O-Succinyl-L-homoserine succinate-lyase (deaminating; 2-oxobutanoate-forming), EC 2.5.1.48, 4.3.1.-
   H2O + O-Succinyl-L-homoserine -> NH3 + Succinate + H+ + 2-Oxobutyrate  (cytosol)
   Genes: WP_157910301.1

Genes: WP_094551862.1, WP_094550318.1, WP_094547902.1, WP_094546810.1, WP_094546808.1, WP_094547879.1, WP_157910301.1, WP_094548955.1, WP_094547472.1, WP_094547871.1, WP_094551666.1, WP_094546612.1, WP_094547865.1, WP_198543774.1, WP_094551052.1, WP_094551051.1, WP_094549660.1, WP_094546636.1, WP_094547951.1, WP_094547327.1, WP_094549437.1

Subsystem: Cysteine and methionine metabolism